# Cardiolipin Biosynthesis CL(15:0/i-17:0/i-18:0/25:0) (SMP0663790)

Organism: Rattus norvegicus
Category: Metabolite Pathway / Metabolic
Propagated by homology from SMP0223276

## Summary
Cardiolipin (CL) is an important component of the inner mitochondrial membrane where it constitutes about 20% of the total lipid composition. It is essential for the optimal function of numerous enzymes that are involved in mitochondrial energy metabolism (Wikipedia). Cardiolipin biosynthesis occurs mainly in the mitochondria, but there also exists an alternative synthesis route for CDP-diacylglycerol that takes place in the endoplasmic reticulum. This second route may supplement this pathway. All membrane-localized enzymes are coloured dark green in the image. First, dihydroxyacetone phosphate (or glycerone phosphate) from glycolysis is used by the cytosolic enzyme glycerol-3-phosphate dehydrogenase [NAD(+)] to synthesize sn-glycerol 3-phosphate. Second, the mitochondrial outer membrane enzyme glycerol-3-phosphate acyltransferase esterifies an acyl-group to the sn-1 position of sn-glycerol 3-phosphate to form 1-acyl-sn-glycerol 3-phosphate (lysophosphatidic acid or LPA). Third, the enzyme 1-acyl-sn-glycerol-3-phosphate acyltransferase converts LPA into phosphatidic acid (PA or 1,2-diacyl-sn-glycerol 3-phosphate) by esterifying an acyl-group to the sn-2 position of the glycerol backbone. PA is then transferred to the inner mitochondrial membrane to continue cardiolipin synthesis. Fourth, magnesium-dependent phosphatidate cytidylyltransferase catalyzes the conversion of PA into CDP-diacylglycerol. Fifth, CDP-diacylglycerol--glycerol-3-phosphate 3-phosphatidyltransferase synthesizes phosphatidylglycerophosphate (PGP). Sixth, phosphatidylglycerophosphatase and protein-tyrosine phosphatase dephosphorylates PGP to form phosphatidylglycerol (PG). Last, cardiolipin synthase catalyzes the synthesis of cardiolipin by transferring a phosphatidyl group from a second CDP-diacylglycerol to PG. It requires a divalent metal cation cofactor.

## References
PMID 15057822, PMID 22673903, PMID 15489334, PMID 15632090